Methionine Metabolism in an organism or community that the file does not name
Subsystem of ModelinRefCondition_fadh2_c (bgoli/cbmpy-dev), a genome-scale metabolic model of an organism or community that the file does not name. It holds 5 reactions.
The model file names no subsystems; reactions are grouped by the subsystem or pathway that their identifiers have in BiGG, VMH, KEGG or MetaCyc, so a group may be only a fragment of its pathway.

1. homoserine O-trans-acetylase, EC 2.3.1.31
   Acetyl-CoA + L-Homoserine → CoA + O Acetyl L homoserine  (cytosol)

2. adenosylhomocysteinase, EC 3.3.1.1
   H2O + S-Adenosyl-L-homocysteine → Adenosine + L-Homocysteine  (cytosol)

3. methionine synthase irreversible, EC 2.1.1.13
   L-Homocysteine + 5-Methyltetrahydrofolate → H+ + 5,6,7,8-Tetrahydrofolate + L-Methionine  (cytosol)

4. methionine adenosyltransferase, EC 2.5.1.6
   ATP + H2O + L-Methionine → Diphosphate + Phosphate + S-Adenosyl-L-methionine  (cytosol)

5. cystathionine b-lyase, EC 4.4.1.8
   H2O + L-Cystathionine → Pyruvate + L-Homocysteine + Ammonium  (cytosol)